glycogen biosynthesis I (from ADP-D-Glucose) in an organism or community that the file does not name
Subsystem of filtered-Reactions.tbl (DriesClose/Validation-PaRMMoSaHN), a genome-scale metabolic model of an organism or community that the file does not name. It holds 10 reactions and 7 genes.

- ATP + Glucose-1-phosphate ⇌ PPi + ADPglucose in the cytosol. ATP:alpha-D-glucose-1-phosphate adenylyltransferase (EC 2.7.7.27), encoded by BPNJPA_01420 or BPNJPA_01425 or BPNJPA_14855. KEGG R00948; MetaNetX MNXR100243.
- ADPglucose + glycogen(n-1) → ADP + Glycogen in the cytosol. glycogen synthase (ADPGlc) (EC 2.4.1.21), encoded by BPNJPA_06750.
- Amylose ⇌ Glycogen in the cytosol. 1,4-alpha-glucan branching enzyme (EC 2.4.1.18), encoded by BPNJPA_14915.
- Glucose-1-phosphate ⇌ D-glucose-6-phosphate in the cytosol. alpha-D-Glucose 1-phosphate 1,6-phosphomutase (EC 5.4.2.2, 2.7.5.1), encoded by BPNJPA_02975. KEGG R08639; MetaNetX MNXR102548.
- Ribose 1-phosphate ⇌ ribose-5-phosphate in the cytosol. D-Ribose 1,5-phosphomutase (EC 5.4.2.7, 2.7.5.6), encoded by BPNJPA_00425 or BPNJPA_02975. MetaNetX MNXR106810.
- alpha-D-Hexose 1-phosphate ⇌ alpha-D-Hexose 6-phosphate in the cytosol. alpha-D-Hexose 1-phosphate 1,6-phosphomutase (EC 5.4.2.2, 2.7.5.1), encoded by BPNJPA_02975. KEGG R03319; MetaNetX MNXR108091.
- branching glycogen → Glycogen in the cytosol. 1,4-alpha-glucan branching enzyme (glycogen -> bglycogen) (EC 2.4.1.18), encoded by BPNJPA_14915.
- Glucose-1-phosphate ⇌ beta-D-Glucose 6-phosphate in the cytosol. alpha-D-glucose 1,6-phosphomutase (EC 5.4.2.2, 2.7.5.1), encoded by BPNJPA_02975.
- Ribose 1-phosphate ⇌ alpha-D-Ribose 5-phosphate in the cytosol. D-Ribose 1,5-phosphomutase (EC 5.4.2.7, 2.7.5.6), encoded by BPNJPA_00425 or BPNJPA_02975.
- H2O + 4 ATP + 4 Glucose-1-phosphate → 4 ADP + 4 PPi + glycogen(n-1) in the cytosol. rxn90051_c0 (EC 2.4.1.21), encoded by BPNJPA_06750.

Genes: BPNJPA_01420, BPNJPA_01425, BPNJPA_14855, BPNJPA_02975, BPNJPA_00425, BPNJPA_14915, BPNJPA_06750